dTDP-L-daunosamine biosynthesis in Bacteroides uniformis ATCC 8492
Subsystem of Generated by homology with MetaCyc database (JunGeng/Microbiota-D3), a genome-scale metabolic model of Bacteroides uniformis ATCC 8492. It holds 3 reactions and 3 genes.

- alpha-D-glucopyranose 1-phosphate + H+ + dTTP → dTDP-alpha-D-glucose + diphosphate in the system. glucose-1-phosphate thymidylyltransferase;dTDP-glucose pyrophosphorylase (EC 2.7.7.24), encoded by rfbA.
- dTDP-alpha-D-glucose → dTDP-4-dehydro-6-deoxy-alpha-D-glucopyranose + H2O in the system. dTDP-glucose 4,6-dehydratase;dTDP-D-glucose 4,6-dehydratase;dTDP-glucose-4,6-dehydratase (EC 4.2.1.46), encoded by rfbB.
- dTDP-4-dehydro-6-deoxy-alpha-D-glucopyranose → dTDP-4-dehydro-beta-L-rhamnose in the system. dTDP-4-dehydro-6-deoxy-alpha-D-glucose 3,5-epimerase;dTDP-4-dehydrorhamnose 3,5-epimerase;dTDP-4-keto-6-deoxyglucose 3,5-epimerase;dTDP-4-dehydro-6-deoxy-glucose-3,5-epimerase;dTDP-alpha-L-rhamnose synthase (EC 5.1.3.13), encoded by rfbC.